Glycerophospholipid metabolism in an organism or community that the file does not name
Subsystem of model_r7 (LabFisUFV/lista-GEM), a genome-scale metabolic model of an organism or community that the file does not name. It holds 7 reactions and 5 genes.
The model file names no subsystems; reactions are grouped by the subsystem or pathway that their identifiers have in BiGG, VMH, KEGG or MetaCyc, so a group may be only a fragment of its pathway.

reaction | equation | compartment | EC | gene rule | PMID
r_0491: glycerol-3-phosphate dehydrogenase (NAD) | dihydroxyacetone phosphate + H+ + NADH => glycerol 3-phosphate + NAD | cytoplasm | 1.1.1.8 | ODQ74980.1 | -
r_0273: choline kinase | ATP + choline => ADP + H+ + choline phosphate | cytoplasm | 2.7.1.32 | ODQ73061.1 | -
r_0274: choline phosphate cytididyltransferase | CTP + H+ + choline phosphate => diphosphate + CDP-choline | cytoplasm | 2.7.7.15 | ODQ70423.1 | -
r_0368: ethanolamine kinase | ATP + ethanolamine => ADP + H+ + O-phosphoethanolamine | cytoplasm | 2.7.1.32, 2.7.1.82 | ODQ73061.1 | -
r_0885: phosphoethanolamine cytidyltransferase | CTP + H+ + O-phosphoethanolamine => diphosphate + CDP-ethanolamine | cytoplasm | 2.7.7.14 | ODQ72816.1 | -
r_0490: glycerol-3-phosphate dehydrogenase (fad) | FAD + glycerol 3-phosphate => dihydroxyacetone phosphate + FADH2 | mitochondrion | 1.1.5.3 | ODQ72552.1 | -
r_0492: glycerol-3-phosphate dehydrogenase (NAD) | dihydroxyacetone phosphate + H+ + NADH => glycerol 3-phosphate + NAD | mitochondrion | 1.1.1.8 | ODQ74980.1 | -

Genes: ODQ72552.1, ODQ74980.1, ODQ73061.1, ODQ70423.1, ODQ72816.1